Pantoea.dispersa_18_model (LanCong07/maize): Methionine Metabolism
Organism: Pantoea dispersa
6 reactions and 1 gene.
The model file names no subsystems; reactions are grouped by the subsystem or pathway that their identifiers have in BiGG, VMH, KEGG or MetaCyc, so a group may be only a fragment of its pathway.

- L-Cystathionine + H2O → L-Homocysteine + Ammonium + Pyruvate in the cytosol. Cystathionine b-lyase (EC 4.4.1.8), no gene assigned.
- 5-Methyltetrahydrofolate + L-Homocysteine → H+ + L-Methionine + 5,6,7,8-Tetrahydrofolate in the cytosol. Methionine synthase (EC 2.1.1.13), encoded by bin3_fa_23.
- ATP + H2O + L-Methionine → S-Adenosyl-L-methionine + Phosphate + Diphosphate in the cytosol. Methionine adenosyltransferase (EC 2.5.1.6), no gene assigned.
- L-Homocysteine + 5 Methyltetrahydropteroyltri L glutamate C25H36N8O12 ⇌ Tetrahydropteroyltri L glutamate C24H34N8O12 + L-Methionine in the cytosol. MS_1, no gene assigned.
- Hydrogen sulfide + O-Succinyl-L-homoserine ⇌ H+ + L-Homocysteine + Succinate in the cytosol. O-succinylhomoserine lyase (H2S) (EC 2.5.1.-, 2.5.1.48), no gene assigned.
- L-Homoserine + Succinyl-CoA → CoA + O-Succinyl-L-homoserine in the cytosol. Homoserine O-succinyltransferase (EC 2.3.1.46), no gene assigned.